One subsystem of yeast_1 (YeastsModels), a genome-scale metabolic model of Saccharomyces cerevisiae: 5 reactions.

- L-Asparagine + H2O <-> L-Aspartate + Ammonium in the cytoplasm. L-asparaginase (EC 3.5.1.1), no gene assigned. PMID 8026756.
- L-Asparagine + H2O <-> L-Aspartate + Ammonium in the extracellular. L-asparaginase, extracellular (EC 3.5.1.1), no gene assigned. PMID 3042786.
- L-Asparagine + H2O <-> L-Aspartate + Ammonium in the extracellular. L-asparaginase, extracellular (EC 3.5.1.1), no gene assigned. PMID 3042786.
- L-Asparagine + H2O <-> L-Aspartate + Ammonium in the extracellular. L-asparaginase, extracellular (EC 3.5.1.1), no gene assigned. PMID 3042786.
- L-Asparagine + H2O <-> L-Aspartate + Ammonium in the extracellular. L-asparaginase, extracellular (EC 3.5.1.1), no gene assigned. PMID 3042786.

Subsystem: Asparagine metabolism